Parabacteroides_johnsonii (ChildrenGutMicrobialGEMs): Valine, leucine and isoleucine biosynthesis
Organism: Parabacteroides johnsonii
9 reactions.

reaction | equation | compartment | EC | gene rule | PMID
3-Carboxy-3-hydroxy-4-methylpentanoate 3-methyl-2-oxobutanoate-lyase | H2O + 3-Methyl-2-oxobutanoate + Acetyl-CoA -> H+ + CoA + 2-Isopropylmalate | cyrosol | 2.3.3.13 | - | -
2-Isopropylmalate hydro-lyase | 2-Isopropylmalate <-> H2O + 2-Isopropylmaleate | cyrosol | 4.2.1.33 | - | -
3-Isopropylmalate hydro-lyase | 3-Isopropylmalate <-> H2O + 2-Isopropylmaleate | cyrosol | 4.2.1.33 | - | -
2 3 Dihydroxy 3 methylpentanoate hydro lyase | 2,3-Dihydroxy-3-methylvalerate -> H2O + 3MOP | cyrosol | 4.2.1.9 | - | -
3-Isopropylmalate:NAD+ oxidoreductase | NAD + 3-Isopropylmalate <-> H+ + NADH + 2-isopropyl-3-oxosuccinate | cyrosol | 1.1.1.85 | - | -
2-Oxo-4-methyl-3-carboxypentanoate decarboxylation | H+ + 2-isopropyl-3-oxosuccinate -> CO2 + 4MOP | cyrosol | - | unknown gene | -
2 3 Dihydroxy 3 methylpentanoate NADP oxidoreductase | NADP + 2,3-Dihydroxy-3-methylvalerate <-> H+ + NADPH + (R)-3-Hydroxy-3-methyl-2-oxopentanoate | cyrosol | 1.1.1.86 | - | -
(S)-2-Aceto-2-hydroxybutanoate:NADP+ oxidoreductase (isomerizing) | 2-Aceto-2-hydroxybutanoate <-> (R)-3-Hydroxy-3-methyl-2-oxopentanoate | cyrosol | 1.1.1.86 | - | -
2 3 Dihydroxy 3 methylbutanoate NADP oxidoreductase | NADP + 2,3-Dihydroxy-isovalerate <-> H+ + NADPH + 2-Oxo-3-hydroxyisovalerate | cyrosol | 1.1.1.86 | - | -